Path2Models BMID000000140375: Methane metabolism
Organism: Ehrlichia ruminantium (strain Gardel)
10 reactions and 11 genes.
The model assigns no subsystems; reactions are grouped by the KEGG pathway of their KEGG reaction, so a group may be only a fragment of its pathway. Arrows are two-way because the pipeline did not curate directions.

1. D-fructose-1,6-bisphosphate D-glyceraldehyde-3-phosphate-lyase (glycerone-phosphate-forming) (MNXR2184_i), EC 4.1.2.13
   D-fructofuranose 1,6-bisphosphate(4-) <=> D-glyceraldehyde 3-phosphate + glycerone phosphate  (intracellular)
   Genes: ERGA_CDS_00560

2. 2-phospho-D-glycerate hydro-lyase (phosphoenolpyruvate-forming) (MNXR1898_i), EC 4.2.1.11
   H2O + phosphoenolpyruvate <=> 2-phospho-D-glycerate  (intracellular)
   Genes: ERGA_CDS_04960

3. 2-Phospho-D-glycerate 2,3-phosphomutase (MNXR4195_i), EC 5.4.2.1, 5.4.2.4
   3-phospho-D-glycerate <=> 2-phospho-D-glycerate  (intracellular)
   Genes: ERGA_CDS_05300

4. D-Fructose-1,6-bisphosphate 1-phosphohydrolase (MNXR39683_i), EC 3.1.3.11
   H2O + D-fructofuranose 1,6-bisphosphate(4-) <=> beta-D-fructofuranose 6-phosphate(2-) + phosphate  (intracellular)
   Genes: ERGA_CDS_06690

5. ATP:D-fructose-6-phosphate 1-phosphotransferase (MNXR39694_i), EC 2.7.1.11
   H(+) + D-fructofuranose 1,6-bisphosphate(4-) + ADP <=> ATP + beta-D-fructofuranose 6-phosphate(2-)  (intracellular)
   Genes: ERGA_CDS_06690

6. (S)-malate:NAD+ oxidoreductase (MNXR3464_i), EC 1.1.1.299, 1.1.1.37, 1.1.1.38
   H(+) + NADH(2-) + oxaloacetate <=> NAD(+) + (S)-malate  (intracellular)
   Genes: ERGA_CDS_04180

7. pyruvate:ferredoxin 2-oxidoreductase (CoA-acetylating) (MNXR56605_i), EC 1.2.7.-, 1.2.7.1
   H(+) + CO(2) + reduced ferredoxin + acetyl-CoA(4-) <=> CoA + oxidized ferredoxin + pyruvate  (intracellular)
   Genes: ERGA_CDS_00580 or ERGA_CDS_00910 or ERGA_CDS_01340 or ERGA_CDS_05280 or ERGA_CDS_07830

8. 5,10-Methylenetetrahydrofolate:glycine hydroxymethyltransferase (MNXR2619_i), EC 2.1.2.1
   (6R)-5,10-methylenetetrahydrofolate + H2O + glycine <=> L-serine + (6S)-5,6,7,8-tetrahydrofolate  (intracellular)
   Genes: ERGA_CDS_07110

9. 5,10-methylenetetrahydromethanopterin:glycine hydroxymethyltransferase (MNXR18595_i), EC 2.1.2.-, 2.1.2.1
   H2O + glycine + 5,10-methylenetetrahydromethanopterin(3-) <=> L-serine + 5,6,7,8-tetrahydromethanopterin(3-)  (intracellular)
   Genes: ERGA_CDS_07110

10. L-Serine:glyoxylate aminotransferase (MNXR5465_i), EC 2.6.1.45
   L-serine + glyoxylate <=> glycine + 3-hydroxypyruvate  (intracellular)
   Genes: ERGA_CDS_07110